# Phosphatidylethanolamine Biosynthesis PE(20:4(8Z,11Z,14Z,17Z)/22:5(7Z,10Z,13Z,16Z,19Z)) (SMP0015602, PW016474)

Organism: Homo sapiens
Category: Metabolite Pathway / Metabolic

## Steps
1. Ethanolamine + Adenosine triphosphate => Adenosine diphosphate + Hydrogen Ion + O-Phosphoethanolamine; catalyst: Choline kinase alpha (CHKA); EC 2.7.1.82
2. Cytidine triphosphate + O-Phosphoethanolamine => CDP-Ethanolamine + Pyrophosphate; catalyst: Ethanolamine-phosphate cytidylyltransferase (PCYT2); EC 2.7.7.14
3. CDP-Ethanolamine + DG(20:4(8Z,11Z,14Z,17Z)/22:5(7Z,10Z,13Z,16Z,19Z)/0:0) => Cytidine monophosphate + PE(20:4(8Z,11Z,14Z,17Z)/22:5(7Z,10Z,13Z,16Z,19Z)); catalyst: Choline/ethanolaminephosphotransferase 1 (CEPT1)
4. PC(20:4(8Z,11Z,14Z,17Z)/22:5(7Z,10Z,13Z,16Z,19Z)) + L-Serine => PS(20:4(8Z,11Z,14Z,17Z)/22:5(7Z,10Z,13Z,16Z,19Z)) + Choline; catalyst: Phosphatidylserine synthase 1 (PTDSS1); EC 2.7.8.-
5. PS(20:4(8Z,11Z,14Z,17Z)/22:5(7Z,10Z,13Z,16Z,19Z)) => PE(20:4(8Z,11Z,14Z,17Z)/22:5(7Z,10Z,13Z,16Z,19Z)) + Carbon dioxide; catalyst: Phosphatidylserine decarboxylase proenzyme (PISD)

## Linked pathways
Phosphatidylcholine Biosynthesis via PC(20:4(8Z,11Z,14Z,17Z)/22:5(7Z,10Z,13Z,16Z,19Z))

## Proteins
Phosphatidylserine synthase 1 (PTDSS1, P48651); Phosphatidylserine decarboxylase proenzyme (PISD, Q9UG56); Ethanolamine-phosphate cytidylyltransferase (PCYT2, Q99447); Choline/ethanolaminephosphotransferase 1 (CEPT1, Q9Y6K0); Choline kinase alpha (CHKA, P35790)

## Metabolites
Adenosine diphosphate; Adenosine triphosphate; CDP-Ethanolamine; Carbon dioxide; Choline; Cytidine monophosphate; Cytidine triphosphate; DG(20:4(8Z,11Z,14Z,17Z)/22:5(7Z,10Z,13Z,16Z,19Z)/0:0); Ethanolamine; Hydrogen Ion; L-Serine; O-Phosphoethanolamine; PC(20:4(8Z,11Z,14Z,17Z)/22:5(7Z,10Z,13Z,16Z,19Z)); PE(20:4(8Z,11Z,14Z,17Z)/22:5(7Z,10Z,13Z,16Z,19Z)); PS(20:4(8Z,11Z,14Z,17Z)/22:5(7Z,10Z,13Z,16Z,19Z)); Pyrophosphate

## Description
Phosphatidylethanolamines (PE) are a class of phospholipids that incorporate a phosphoric acid headgroup into a diacylglycerol backbone. They are the second most abundant phospholipid in eukaryotic cell membranes, and contrary to phosphatidylcholine, it is concentrated with phosphatidylserine in the cell membrane's inner leaflet. In Homo sapiens, there exist two phosphatidylethanolamine biosynthesis pathways. In the visualization, all enzymes that are dark green in colour are membrane-localized. The first pathway synthesizes phosphatidylethanolamine from ethanolamine via the Kennedy pathway. First, the cytosol-localized enzyme choline/ethanolamine kinase catalyzes the conversion of choline into phosphocholine. Second, choline-phosphate cytidylyltransferase, localized to the endoplasmic reticulum membrane, catalyzes the conversion of phosphocholine to CDP-choline. Last, choline/ethanolaminephosphotransferase catalyzes phosphatidylcholine biosynthesis from CDP-choline. It requires either magnesium or manganese ions as cofactors. Phosphatidylethanolamine is also synthesized from phosphatidylserine at the mitochondrial inner membrane by phosphatidylserine decarboxylase. Phosphatidylserine, itself, is synthesized using a base-exchange reaction with phosphatidylcholine. This reaction is catalyzed by phosphatidylserine synthase which is located in the endoplasmic reticulum membrane.

## References
PMID 22791820, PMID 10893425, PMID 19915674, PMID 1618328, PMID 16554811, PMID 15489334, PMID 9083101, PMID 14702039